UACC_62_Zielinski_2017_core (PhysiCelldFBA/dfba_sbml_models): Transport, extracellular
Organism: Homo sapiens
38 reactions and 52 genes.
The model file names no subsystems; reactions are grouped by the subsystem or pathway that their identifiers have in BiGG, VMH, KEGG or MetaCyc, so a group may be only a fragment of its pathway.

- L-Alanine [extracellular space] + H+ [extracellular space] <=> L-Alanine [cytosol] + H+ [cytosol]. L-alanine reversible transport via proton symport, encoded by SLC36A1.
- L-Arginine [extracellular space] + Sodium [extracellular space] <=> L-Arginine [cytosol] + Sodium [cytosol]. L-arginine transport in via sodium symport, encoded by SLC6A14.
- L-Asparagine [extracellular space] + Sodium [extracellular space] <=> L-Asparagine [cytosol] + Sodium [cytosol]. L-asparagine transport in via sodium symport, encoded by SLC6A14 or SLC38A4 or SLC38A2 or SLC38A1.
- Choline [extracellular space] + Sodium [extracellular space] <=> Choline [cytosol] + Sodium [cytosol]. choline, sodium cotransport, encoded by SLC5A7.
- Citrate [extracellular space] + 2 Sodium [extracellular space] <=> Citrate [cytosol] + 2 Sodium [cytosol]. citrate transport via sodium symport, encoded by SLC13A2.
- CO2 [extracellular space] <=> CO2 [cytosol]. CO2 transporter via diffusion, no gene assigned.
- L-Glutamine [extracellular space] + Sodium [extracellular space] => L-Glutamine [cytosol] + Sodium [cytosol]. L-glutamine reversible transport via sodium symport, encoded by SLC6A14 or SLC38A4 or SLC38A2 or SLC38A1.
- Glycine [extracellular space] + H+ [extracellular space] <=> Glycine [cytosol] + H+ [cytosol]. glycine reversible transport via proton symport, encoded by SLC36A1.
- Glycine [extracellular space] + Sodium [extracellular space] => Glycine [cytosol] + Sodium [cytosol]. glycine transport via sodium symport, encoded by SLC6A14 or SLC38A4 or SLC38A2 or SLC38A1.
- H2O [extracellular space] <=> H2O [cytosol]. H2O transport via diffusion, encoded by SLC5A1.
- L-Isoleucine [extracellular space] + Sodium [extracellular space] => L-Isoleucine [cytosol] + Sodium [cytosol]. L-isoleucine transport in via sodium symport, encoded by SLC6A14.
- H+ [extracellular space] + L-Lactate [extracellular space] <=> H+ [cytosol] + L-Lactate [cytosol]. L-lactate reversible transport via proton symport, encoded by SLC16A1 or SLC16A7 or SLC16A8 or SLC16A3.
- L-Leucine [extracellular space] + Sodium [extracellular space] => L-Leucine [cytosol] + Sodium [cytosol]. L-leucine transport in via sodium symport, encoded by SLC6A14 or SLC3A2 or SLC38A4 or SLC38A1 or SLC7A1 or SLC7A2 or SLC7A3.
- L-Lysine [extracellular space] + Sodium [extracellular space] => L-Lysine [cytosol] + Sodium [cytosol]. L-lysine transport in via sodium symport, encoded by SLC6A14 or SLC22A5.
- Sodium [extracellular space] => Sodium [cytosol]. sodium transport (uniport), encoded by SLC5A3 or SLC5A5 or SLC5A1.
- Sodium [cytosol] + H+ [extracellular space] <=> H+ [cytosol] + Sodium [extracellular space]. sodium proton antiporter (H:NA is 1:1), encoded by SLC9A2 or SLC9A3 or SLC9A4 or SLC9A5 or SLC9A1.
- 2 Chloride [extracellular space] + Sodium [extracellular space] + Ammonium [extracellular space] <=> 2 Chloride [cytosol] + Sodium [cytosol] + Ammonium [cytosol]. Na+-K+-Cl- cotransport (NH4+), encoded by SLC12A1 or SLC12A2.
- Chloride [extracellular space] + potassium [extracellular space] <=> Chloride [cytosol] + potassium [cytosol]. K+-Cl- cotransport, encoded by SLC12A5 or SLC12A4 or SLC12A6 or SLC12A7.
- 2 Chloride [extracellular space] + potassium [extracellular space] + Sodium [extracellular space] <=> 2 Chloride [cytosol] + potassium [cytosol] + Sodium [cytosol]. Na+-K+-Cl- cotransport, encoded by SLC12A1 or SLC12A2.
- potassium [cytosol] + L-Aspartate [extracellular space] + H+ [extracellular space] + 3 Sodium [extracellular space] => L-Aspartate [cytosol] + H+ [cytosol] + 3 Sodium [cytosol] + potassium [extracellular space]. L-aspartate transport via Na, H symport and K antiport, encoded by SLC1A1 or SLC1A2 or SLC1A3 or SLC1A6 or SLC1A7.
- L-Aspartate [cytosol] => L-Aspartate [extracellular space]. Diffusion of aspartate into blood, no gene assigned.
- ATP [cytosol] + H2O [cytosol] + Sodium [cytosol] + potassium [extracellular space] => ADP [cytosol] + H+ [cytosol] + potassium [cytosol] + Phosphate [cytosol] + Sodium [extracellular space]. Na+/K+ exchanging ATPase (EC 3.6.3.9), encoded by (ATP1B1 and ATP1A3) or (ATP1A2 and ATP1B4) or (ATP1B3 and ATP1A1) or (ATP1B1 and ATP1A4) or (ATP1B2 and ATP1A3) or (ATP1B2 and ATP1A1) or (ATP1B2 and ATP1A2) or (ATP1B1 and ATP1A1) or (ATP1B4 and ATP1A1) or (ATP1A4 and ATP1B4) or (ATP1B1 and ATP1A2).
- potassium [cytosol] + L-Glutamate [extracellular space] + H+ [extracellular space] + 3 Sodium [extracellular space] => L-Glutamate [cytosol] + H+ [cytosol] + 3 Sodium [cytosol] + potassium [extracellular space]. Glutamate transport via Na, H symport and K antiport, encoded by SLC1A1 or SLC1A2 or SLC1A3 or SLC1A6 or SLC1A7.
- ATP [cytosol] + L-Glutamate [cytosol] + H2O [cytosol] => ADP [cytosol] + H+ [cytosol] + Phosphate [cytosol] + L-Glutamate [extracellular space]. L-glutamate secretion via secretory vesicle (ATP driven) (EC 3.6.3.21), encoded by SLC17A6 or SLC17A7 or SLC17A8.
- O2 [extracellular space] <=> O2 [cytosol]. o2 transport (diffusion), no gene assigned.
- Sodium [extracellular space] + L-Phenylalanine [extracellular space] => Sodium [cytosol] + L-Phenylalanine [cytosol]. L-phenylalanine transport in via sodium symport, encoded by SLC6A14 or SLC38A4 or SLC38A2 or SLC38A1 or SLC7A1 or SLC7A2 or SLC7A3.
- 2 H+ [cytosol] + Phosphate [cytosol] <=> 2 H+ [mitochondrion] + Phosphate [mitochondrion]. phosphate mitochondrial transport via proton symport, no gene assigned.
- 1.5 Sodium [extracellular space] + Phosphate [extracellular space] <=> 1.5 Sodium [cytosol] + Phosphate [cytosol]. phosphate transport in/out via Na+ symporter, encoded by SLC20A1 or SLC20A2.
- H+ [extracellular space] + L-Proline [extracellular space] <=> H+ [cytosol] + L-Proline [cytosol]. L-proline reversible transport via proton symport, encoded by SLC36A1.
- Sodium [extracellular space] + L-Proline [extracellular space] => Sodium [cytosol] + L-Proline [cytosol]. Na+/Proline-L symporter, encoded by SLC38A4 or SLC38A2 or SLC38A1.
- Sodium [extracellular space] + L-Serine [extracellular space] <=> Sodium [cytosol] + L-Serine [cytosol]. L-serine via sodium symport, encoded by SLC6A14 or SLC38A4 or SLC38A2 or SLC38A1.
- Sodium [extracellular space] + L-Threonine [extracellular space] => Sodium [cytosol] + L-Threonine [cytosol]. L-threonine  via sodium symport, encoded by SLC6A14 or SLC38A2 or SLC38A1.
- Sodium [extracellular space] + L-Tryptophan [extracellular space] => Sodium [cytosol] + L-Tryptophan [cytosol]. L-tryptophan transport in via sodium symport, encoded by SLC6A14.
- Sodium [extracellular space] + L-Tyrosine [extracellular space] => Sodium [cytosol] + L-Tyrosine [cytosol]. L-tyrosine transport in via sodium symport, encoded by SLC6A14.
- Urea [extracellular space] <=> Urea [cytosol]. Urea transport via facilitate diffusion, encoded by SLC14A1 or SLC14A2 or SLC5A5 or SLC5A1.
- Sodium [extracellular space] + L-Valine [extracellular space] => Sodium [cytosol] + L-Valine [cytosol]. L-valine transport in via sodium symport, encoded by SLC6A14.
- Bicarbonate [cytosol] + 2 Chloride [extracellular space] => 2 Chloride [cytosol] + Bicarbonate [extracellular space]. chloride transport via bicarbonate countertransport (2:1), encoded by SLC26A6 or SLC26A6 or SLC26A6.
- Bicarbonate [extracellular space] + Sodium [extracellular space] <=> Bicarbonate [cytosol] + Sodium [cytosol]. bicarbonate transport (Na/HCO3 cotransport), encoded by SLC4A7.